Cardiolipin Biosynthesis CL(a-13:0/14:0/15:0/i-20:0) (SMP0675069)

Organism: Rattus norvegicus
Category: Metabolite Pathway / Metabolic
Propagated by homology from SMP0230558

Summary:
Cardiolipin (CL) is an important component of the inner mitochondrial membrane where it constitutes about 20% of the total lipid composition. It is essential for the optimal function of numerous enzymes that are involved in mitochondrial energy metabolism (Wikipedia). Cardiolipin biosynthesis occurs mainly in the mitochondria, but there also exists an alternative synthesis route for CDP-diacylglycerol that takes place in the endoplasmic reticulum. This second route may supplement this pathway. All membrane-localized enzymes are coloured dark green in the image. First, dihydroxyacetone phosphate (or glycerone phosphate) from glycolysis is used by the cytosolic enzyme glycerol-3-phosphate dehydrogenase [NAD(+)] to synthesize sn-glycerol 3-phosphate. Second, the mitochondrial outer membrane enzyme glycerol-3-phosphate acyltransferase esterifies an acyl-group to the sn-1 position of sn-glycerol 3-phosphate to form 1-acyl-sn-glycerol 3-phosphate (lysophosphatidic acid or LPA). Third, the enzyme 1-acyl-sn-glycerol-3-phosphate acyltransferase converts LPA into phosphatidic acid (PA or 1,2-diacyl-sn-glycerol 3-phosphate) by esterifying an acyl-group to the sn-2 position of the glycerol backbone. PA is then transferred to the inner mitochondrial membrane to continue cardiolipin synthesis. Fourth, magnesium-dependent phosphatidate cytidylyltransferase catalyzes the conversion of PA into CDP-diacylglycerol. Fifth, CDP-diacylglycerol--glycerol-3-phosphate 3-phosphatidyltransferase synthesizes phosphatidylglycerophosphate (PGP). Sixth, phosphatidylglycerophosphatase and protein-tyrosine phosphatase dephosphorylates PGP to form phosphatidylglycerol (PG). Last, cardiolipin synthase catalyzes the synthesis of cardiolipin by transferring a phosphatidyl group from a second CDP-diacylglycerol to PG. It requires a divalent metal cation cofactor.

References:
PMID 15057822, PMID 22673903, PMID 15489334, PMID 15632090